flh2_transposed_filled_constrained (YahyaFarooqi/AntiGEM), a genome-scale metabolic model of Bacillus subtilis subsp. subtilis str. 168: subsystems with one or two reactions
The model file names no subsystems; reactions are grouped by the subsystem or pathway that their identifiers have in BiGG, VMH, KEGG or MetaCyc, so a group may be only a fragment of its pathway.

- 2-Oxoglutarate + H+ + Isochorismate → 2-Succinyl-6-hydroxy-2,4-cyclohexadiene-1-carboxylate + CO2 + Pyruvate in the cytosol. 2 succinyl 6 hydroxy 2 4 cyclohexadiene 1 carboxylate synthase (EC 4.1.1.71, 4.2.99.20, 2.5.1.64, 2.2.1.9, 4.1.3.-), encoded by menD.
Subsystem: Ubiquinone and other terpenoid-quinone biosynthesis

- Formate + Nicotinamide adenine dinucleotide → CO2 + Nicotinamide adenine dinucleotide - reduced in the cytosol. Formate dehydrogenase (EC 1.2.1.2), encoded by (fdhD and yjgC) or (fdhD and yrhE) or (fdhD and yoaE).
Subsystem: Methane metabolism

- Acetate + ATP ⇌ Acetyl phosphate + ADP in the cytosol. Acetate kinase (EC 2.7.2.15, 2.7.2.1), encoded by ackA.
- Acetyl-CoA + Phosphate ⇌ Acetyl phosphate + Coenzyme A in the cytosol. Phosphotransacetylase (EC 2.3.1.8), encoded by pta.
Subsystem: Pyruvate metabolism

- (S)-2-Acetolactate + H+ → R Acetoin + CO2 in the cytosol. Acetolactate decarboxylase (EC 4.1.1.5), encoded by alsD.
Subsystem: Carbohydrate Metabolism

- Adenosine 5'-phosphosulfate + Reduced thioredoxin → AMP + 2 H+ + Sulfite + Oxidized thioredoxin in the cytosol. Adenosine 5'-phosphosulfate reductase; (EC 1.8.4.10), encoded by cysH.
Subsystem: Sulfur metabolism

- R Acetoin + Coenzyme A + Nicotinamide adenine dinucleotide → Acetaldehyde + Acetyl-CoA + H+ + Nicotinamide adenine dinucleotide - reduced in the cytosol. Acetoin dehydrogenase, encoded by (acuA and acuB and acuC) or (acoA and acoB and acoC and acoL).
Subsystem: Alternate Carbon, Butanediol Metabolism

- 1,4-Dihydroxy-2-naphthoate + All-trans-Heptaprenyl diphosphate + Nicotinamide adenine dinucleotide → 2 Demethylmenaquinone 7 + CO2 + Nicotinamide adenine dinucleotide - reduced + Diphosphate in the cytosol. 1 4 dihydroxy 2 naphthoate octaprenyltransferase, encoded by menA.
- 2 Demethylmenaquinone 7 + S-Adenosyl-L-methionine + Nicotinamide adenine dinucleotide phosphate - reduced → S-Adenosyl-L-homocysteine + Menaquinol 7 + Nicotinamide adenine dinucleotide phosphate in the cytosol. S adenosylmethione2 demthylmenaquinone methyltransferase  menaquinone 7, encoded by menG.
Subsystem: Coenzymes and prosthetic groups

- 5-amino-1-(5-phospho-D-ribosyl)imidazole + ATP + CO2 + H2O → 5-amino-1-(5-phospho-D-ribosyl)imidazole-4-carboxylate + ADP + 2 H+ + Phosphate in the cytosol. Phosphoribosylaminoimidazole carboxylase  ATP dependent, encoded by purE and purK.
Subsystem: Purine metabolism (De novo)

- ATP + H2O → ADP + H+ + Phosphate in the cytosol. ATP maintenance requirement (EC 3.6.1.5, 3.6.3.34, 3.6.3.20, 3.6.3.53, 3.6.3.8, 3.6.3.32, 3.6.4.12, 3.6.3.48, 3.6.3.40, 3.6.3.9, 3.6.3.23, 3.6.3.22, 3.6.3.54, 3.6.3.1, 3.6.1.8, 3.6.3.29, 3.6.3.17, 3.6.3.50, 3.6.3.39, 3.6.3.19, 3.6.3.4, 3.6.3.35, 3.6.3.16, 3.6.4.4, 3.6.3.37, 3.6.4.8, 3.6.3.31, 3.6.3.6, 3.6.4.5, 3.6.3.52, 3.6.3.2, 3.6.3.14, 3.6.3.51, 3.6.3.25, 3.6.3.38, 3.6.3.33, 3.6.3.43, 3.6.4.10, 3.6.4.13, 3.6.3.3, 3.6.3.10, 3.6.3.24, 3.6.3.44, 3.6.3.15, 3.6.3.5, 3.6.1.3, 3.6.1.15, 3.6.4.2, 3.6.4.3, 3.6.3.42, 3.6.3.11, 3.6.3.28, 3.6.3.30, 3.6.4.1, 3.6.4.11, 3.6.3.47, 3.6.4.6, 3.6.3.36, 3.6.3.21, 3.6.3.12, 3.6.3.18, 3.6.3.26, 3.6.3.27, 3.6.3.7, 3.6.4.9, 3.6.4.7, 3.6.3.46, 3.6.3.41, 3.6.3.49), no gene assigned.
- 0.000367 10-Formyltetrahydrofolate + 0.266902 L-Alanine + 0.00467 AMP + 0.193021 L-Arginine + 0.147987 L-Asparagine + 0.148014 L-Aspartate + 105.053 ATP + 0.003205 Calcium + 5e-06 Cardiolipin B subtilis + 0.000251 CDP + 0.001042 CMP + 0.038902 CTP + 0.05699 L-Cysteine + 0.00011 Diglucosyl 1 2 diacylglycerol + 0.022982 DATP + 0.01738 DCTP + 0.017398 DGTP + 0.022899 DTTP + 0.00345 Iron (Fe3+) + 0.00018 GDP + 0.260335 L-Glutamine + 0.260378 L-Glutamate + 0.408288 Glycine + 0.000503 GMP + 0.003624 Glycerol teichoic acid n45 unlinked unsubstituted + 0.002347 Glycerol teichoic acid n45 unlinked D ala substituted + 0.001819 Glycerol teichoic acid n45 unlinked glucose substituted + 0.062667 GTP + 105 H2O + 0.081739 L-Histidine + 0.269905 L-Isoleucine + 0.706312 Potassium + 0.346445 L-Leucine + 7e-06 Lipoteichoic acid n24 linked glucose substituted + 6e-06 Lipoteichoic acid n24 linked N acetyl D glucosamine + 1.8e-05 Lipoteichoic acid n24 linked D alanine substituted + 1.5e-05 Lipoteichoic acid n24 linked unsubstituted + 0.323093 L-Lysine + 2.2e-05 Lysylphophatidylglycerol + 8.6e-05 Monoglucosyl 1 2 diacylglycerol + 0.113326 L-Methionine + 0.101714 Magnesium + 0.000266 Menaquinol 7 + 0.016164 Nicotinamide adenine dinucleotide + 0.000934 Nicotinamide adenine dinucleotide phosphate + 0.000216 Nicotinamide adenine dinucleotide phosphate - reduced + 0.101817 Peptidoglycan subunit of Bacillus subtilis + 0.000176 Phosphatidylglycerol B subtils + 0.175939 L-Phenylalanine + 0.000918 Diphosphate + 0.160642 L-Proline + 0.00056 Phosphatidylethanolamine B subtilis + 0.216213 L-Serine + 6.6e-05 Triglucosyl 1 2 diacylglycerol + 0.003112 Minor teichoic acid acetylgalactosamine glucose phosphate n30 + 0.186317 L-Threonine + 0.054336 L-Tryptophan + 0.110824 L-Tyrosine + 0.041501 UTP + 0.306734 L-Valine → 104.997 ADP + 105 H+ + 104.986 Phosphate in the cytosol. B subtilis biomass  demand, no gene assigned.
Subsystem: Biomass and maintenance functions

- D-Glyceraldehyde + H+ + Nicotinamide adenine dinucleotide phosphate - reduced ⇌ Glycerol + Nicotinamide adenine dinucleotide phosphate in the cytosol. Alcohol dehydrogenase  glycerol  NADP (EC 1.1.1.372, 1.1.1.72, 1.1.1.21, 1.1.1.2), encoded by akrN or iolS.
Subsystem: Glycerolipid metabolism

- ADP [cytosol] + 4 H+ [extracellular space] + Phosphate [cytosol] ⇌ ATP [cytosol] + H2O [cytosol] + 3 H+ [cytosol]. ATP synthase (four protons for one ATP) (EC 3.6.3.14), encoded by atpI and atpB and atpE and atpF and atpH and atpA and atpG and atpD and atpC.
- H+ + Nicotinamide adenine dinucleotide phosphate - reduced + Oxidized thioredoxin → Nicotinamide adenine dinucleotide phosphate + Reduced thioredoxin in the cytosol. Thioredoxin reductase (NADPH) (EC 1.8.1.9, 1.6.4.5), encoded by trxB or trxBB or ffoR.
Subsystem: Oxidative Phosphorylation

- ATP + Ammonium + UTP → ADP + CTP + 2 H+ + Phosphate in the cytosol. CTP synthase  NH3 (EC 6.3.4.2), encoded by pyrG.
- 5-Methylcytosine + H2O + H+ ⇌ Ammonium + Thymine in the cytosol. 5-Methylcytosine aminohydrolase (EC 3.5.4.1), encoded by tadA.
Subsystem: Nucleotide Metabolism

- 2 Hydrogen peroxide → 2 H2O + O2 in the cytosol. Catalase (EC 1.11.1.21, 1.11.1.6), encoded by katA or katE or katX.
Subsystem: ROS Detoxification

- Farnesyl diphosphate + Isopentenyl diphosphate → Geranylgeranyl diphosphate + Diphosphate in the cytosol. Farnesyltranstransferase (EC 2.5.1.29), no gene assigned.
Subsystem: Cholesterol metabolism

- ATP + Deoxyguanosine → ADP + DGMP + H+ in the cytosol. Deoxyguanosine kinase (EC 2.7.1.74, 2.7.1.145, 2.7.1.113), encoded by dgk.
- ATP + Deoxyadenosine → ADP + DAMP + H+ in the cytosol. Deoxyadenosine kinase (EC 2.7.1.74, 2.7.1.145, 2.7.1.76), encoded by dck.
Subsystem: Purine metabolism

- Geranylgeranyl diphosphate + Isopentenyl diphosphate → All trans Pentaprenyl diphosphate + Diphosphate in the cytosol. Geranylgeranyltranstransferase (EC 2.5.1.81), no gene assigned.
- Isopentenyl diphosphate + All trans Pentaprenyl diphosphate → All trans Hexaprenyl diphosphate + Diphosphate in the cytosol. Trans pentaprenyltranstransferase (EC 2.5.1.-), no gene assigned.
Subsystem: Terpenoid backbone biosynthesis

- Dihydroneopterin → 2 Amino 4 hydroxy 6 hydroxymethyl 7 8 dihydropteridine + Glycolaldehyde in the cytosol. Dihydroneopterin aldolase, encoded by folB.
Subsystem: Folate biosynthesis

- CO2 + H2O ⇌ H+ + Bicarbonate in the cytosol. HCO3 equilibration reaction (EC 4.2.1.1), no gene assigned.
Subsystem: Butanoate metabolism

- CTP + Glycerol 3-phosphate + H+ → CDPglycerol + Diphosphate in the cytosol. Glycerol-3-phosphate cytidylyltransferase (EC 2.7.7.39), encoded by tagD.
- All trans Hexaprenyl diphosphate + Isopentenyl diphosphate → All-trans-Heptaprenyl diphosphate + Diphosphate in the cytosol. Trans-hexaprenyltranstransferase (EC 2.5.1.-), encoded by hepS and hepT.
Subsystem: Teichoic acid biosynthesis

- Dihydroxyacetone phosphate + H+ + Nicotinamide adenine dinucleotide - reduced ⇌ Glycerol 3-phosphate + Nicotinamide adenine dinucleotide in the cytosol. Glycerol 3 phosphate dehydrogenase  NAD (EC 1.1.1.8, 1.1.1.94), encoded by gpsA.
Subsystem: Glycerophospholipid metabolism

- ATP + L-Glutamate + Ammonium → ADP + L-Glutamine + H+ + Phosphate in the cytosol. Glutamine synthetase (EC 6.3.1.2), encoded by glnA.
- L-Glutamate + H2O + Nicotinamide adenine dinucleotide → 2-Oxoglutarate + H+ + Nicotinamide adenine dinucleotide - reduced + Ammonium in the cytosol. Glutamate dehydrogenase  NAD (EC 1.4.1.3, 1.4.1.2, 1.4.1.4), encoded by gudB or rocG.
Subsystem: Glutamate metabolism

- L-Malate + Nicotinamide adenine dinucleotide phosphate → CO2 + Nicotinamide adenine dinucleotide phosphate - reduced + Pyruvate in the cytosol. Malic enzyme (NADP) (EC 1.1.1.40), encoded by maeB.
- H2O + Diphosphate → H+ + 2 Phosphate in the cytosol. Inorganic diphosphatase (EC 3.6.1.1), encoded by ppaC.
Subsystem: Anaplerotic Reactions

- Cytosine + Alpha-D-Ribose 1-phosphate ⇌ Cytidine + Phosphate in the cytosol. Pyrimidine-nucleoside phosphorylase (cytosine) (EC 2.4.2.2), encoded by pdp.
Subsystem: Pyrimidine metabolism

- ATP + H+ + Sulfate ⇌ Adenosine 5'-phosphosulfate + Diphosphate in the cytosol. Sulfate adenylyltransferase (EC 2.7.7.4), encoded by sat.
Subsystem: Nucleotides

- Flavin adenine dinucleotide reduced [cytosol] + 2 H+ [extracellular space] + Menaquinone 7 [cytosol] → Flavin adenine dinucleotide oxidized [cytosol] + 2 H+ [cytosol] + Menaquinol 7 [cytosol]. Succinate dehydrogenase, encoded by sdhC and sdhA and sdhB.
Subsystem: Carbohydrates and related molecules

- 3 H2O + Hydrogen sulfide + 3 Nicotinamide adenine dinucleotide phosphate ⇌ 4 H+ + 3 Nicotinamide adenine dinucleotide phosphate - reduced + Sulfite in the cytosol. Sulfite reductase  NADPH2 (EC 1.8.1.2), encoded by cysI or cysJ.
Subsystem: Phosphate and sulfur

- UDP-N-acetyl-D-glucosamine → UDP N acetyl D galactosamine in the cytosol. UDP N acetylglucosamine 4 epimerase (EC 5.1.3.7, 5.1.3.2), encoded by ytcB or galE.
Subsystem: Aminosugars metabolism

- Glyoxylate + H2O + Nicotinamide adenine dinucleotide → 2 H+ + Nicotinamide adenine dinucleotide - reduced + Oxalate in the cytosol. Glyoxylate oxidase, encoded by dhaS or aldY or aldX.
Subsystem: Glyoxylate and dicarboxylate metabolism